Drug metabolism in Salmonella enterica subsp enterica serovar Senftenberg str SS209
Subsystem of AGORA2 Salmonella enterica subsp enterica serovar Senftenberg str SS209, a genome-scale metabolic model of Salmonella enterica subsp enterica serovar Senftenberg str SS209, version 2.01. It holds 12 reactions and 3 genes.

- 5,6-Dihydro-5-fluorouracil + NADP+ <-> 5-Fluorouracil + H+ + NADPH in the cytosol. Dihydrouracil Dehydrogenase (NADP) (5,6-dihydro-fluorouracil), encoded by 1147753.3.760_36.peg.
- 5-Aminosalicylic Acid (Mesalamine) + Acetyl-CoA -> N-Acetyl-5-Aminosalicylic Acid + CoA in the cytosol. 5-aminosalicylic acid acetylation, encoded by 1147753.3.941_48.peg.
- Chloramphenicol [periplasm] + H+ [cytosol] + NADPH [cytosol] <-> H2O [cytosol] + NADP+ [cytosol] + Nitrosochloramphenicol [periplasm]. Chloramphenicol Microbiota nitroreduction, periplasmatic, no gene assigned.
- 4 H+ [cytosol] + 0.5 O2 [cytosol] + Ubiquinol-8 [cytosol] -> H2O [cytosol] + 4 H+ [periplasm] + Ubiquinone-8 [cytosol]. Cytochrome Cbb3 oxidase (Ubiquinol), periplasmatic, no gene assigned.
- Clonazepam [periplasm] + 3 H+ [cytosol] + 3 NADPH [cytosol] <-> 7-Aminoclonazepam [periplasm] + 2 H2O [cytosol] + 3 NADP+ [cytosol]. Clonazepam Microbiota nitroreduction, periplasmatic, no gene assigned.
- 5-Fluorocytosine + H2O + H+ -> 5-Fluorouracil + Ammonium in the cytosol. Cytosine Deaminase (5-Fluorocytosine), encoded by 1147753.3.4245.peg.
- ATP [cytosol] + H2O [cytosol] + potassium [periplasm] -> ADP [cytosol] + H+ [periplasm] + potassium [cytosol] + phosphate [cytosol]. H+/K+ Gastric/Non-Gastric P-ATPase And ABC ATPase, periplasmatic (EC 3.6.3.10, 3.6.3.12), no gene assigned.
- Acetyl-CoA + Isoniazid <-> N-Acetylisoniazid + CoA in the cytosol. 5-aminosalicylic acid acetylation, encoded by 1147753.3.941_48.peg.
- 3 H+ [periplasm] + 3 NADPH [cytosol] + Nitrazepam, Benzalin, Neozepam [periplasm] <-> 7-Amino Nitrozepam [periplasm] + 2 H2O [periplasm] + 3 NADP+ [cytosol]. Nitrazepam Microbiota nitroreduction, periplasmatic, no gene assigned.
- 2-Demethylmenaquinol 8 [cytosol] + selenate [periplasm] -> 2-Demethylmenaquinone 8 [cytosol] + H2O [periplasm] + selenite [periplasm]. Selenate reductase (2-demethylmenaquinone), periplasmatic, no gene assigned.
- Menaquinol 8 [cytosol] + selenate [periplasm] -> H2O [periplasm] + Menaquinone 8 [cytosol] + selenite [periplasm]. Selenate reductase (Menaquinol), periplasmatic, no gene assigned.
- 2 H+ [periplasm] + NADH [cytosol] + NADP+ [cytosol] -> 2 H+ [cytosol] + NAD+ [cytosol] + NADPH [cytosol]. NAD(P) transhydrogenase, periplasmatic (EC 1.6.1.1), no gene assigned.